Homologous recombination - Enterobacteriaceae endosymbiont of Macroplea mutica
KEGG pathway eem03440
Organism: Enterobacteriaceae endosymbiont of Macroplea mutica (Prokaryotes > Bacteria > Enterobacteria > unclassified Enterobacteriaceae)
Genes are placed on KEGG's reference pathway by orthology. The organism may not use every step.
Only part of this genome's gene assignments is listed here.
Class: Genetic Information Processing > Replication and repair

Genes:
  pnp (GJT87_01555): polyribonucleotide nucleotidyltransferase [K00962; EC 2.7.7.8]
  ruvC (GJT87_02110): crossover junction endodeoxyribonuclease RuvC [K01159; EC 3.1.21.10]
  dnaB (GJT87_00190): replicative DNA helicase [K02314; EC 5.6.2.3]
  GJT87_01185: DNA primase [K02316; EC 2.7.7.101]
  dnaE (GJT87_01125): DNA polymerase III subunit alpha [K02337; EC 2.7.7.7]
  dnaN (GJT87_02175): DNA polymerase III subunit beta [K02338; EC 2.7.7.7]
  holA (GJT87_01495): DNA polymerase III subunit delta [K02340; EC 2.7.7.7]
  GJT87_00435: hypothetical protein [K02341; EC 2.7.7.7]
  dnaQ (GJT87_00655): DNA polymerase III subunit epsilon [K02342; EC 2.7.7.7]
  dnaX (GJT87_01725): DNA polymerase III subunit gamma/tau [K02343; EC 2.7.7.7]
  ssb (GJT87_00125): single-strand DNA-binding protein [K03111]
  recA (GJT87_00150): recombination protein RecA [K03553]
  recD (GJT87_02070): exodeoxyribonuclease V subunit alpha [K03581; EC 3.1.11.5]
  recB (GJT87_02075): exodeoxyribonuclease V subunit beta [K03582; EC 3.1.11.5]
  GJT87_02080: hypothetical protein [K03583; EC 3.1.11.5]
  GJT87_01005: AAA family ATPase [K03657; EC 5.6.2.4]
  priA (GJT87_02015): primosomal protein N' [K04066; EC 5.6.2.4]
